workspaceFinalTests12thSep (franciscozorrilla/Chalmers-iGEM2018): Phagosome
Organism: an organism or community that the file does not name
16 reactions and 3 genes.

reaction | equation | compartment | EC | gene rule | PMID
r_2852: phosphatidylinositol 3-kinase (1-16:0, 2-16:1), vacuolar membrane | ATP + 1-phosphatidyl-1D-myo-inositol (1-16:0, 2-16:1) => ADP + H+ + 1-phosphatidyl-1D-myo-inositol 3-phosphate (1-16:0, 2-16:1) | system | 2.7.1.137, 2.7.11.1 | KQC45509.1 and KQC42336.1 | -
r_2876: PI 3-P 5-kinase (1-16:0, 2-16:1), vacuolar membrane | ATP + 1-phosphatidyl-1D-myo-inositol 3-phosphate (1-16:0, 2-16:1) => ADP + H+ + 1-phosphatidyl-1D-myo-inositol 3,5-bisphosphate (1-16:0, 2-16:1) | system | 2.7.1.150 | KQC44139.1 | -
r_2853: phosphatidylinositol 3-kinase (1-16:1, 2-16:1), vacuolar membrane | ATP + 1-phosphatidyl-1D-myo-inositol (1-16:1, 2-16:1) => ADP + H+ + 1-phosphatidyl-1D-myo-inositol 3-phosphate (1-16:1, 2-16:1) | system | 2.7.1.137, 2.7.11.1 | KQC45509.1 and KQC42336.1 | -
r_2877: PI 3-P 5-kinase (1-16:1, 2-16:1), vacuolar membrane | ATP + 1-phosphatidyl-1D-myo-inositol 3-phosphate (1-16:1, 2-16:1) => ADP + H+ + 1-phosphatidyl-1D-myo-inositol 3,5-bisphosphate (1-16:1, 2-16:1) | system | 2.7.1.150 | KQC44139.1 | -
r_2854: phosphatidylinositol 3-kinase (1-18:0, 2-16:1), vacuolar membrane | ATP + 1-phosphatidyl-1D-myo-inositol (1-18:0, 2-16:1) => ADP + H+ + 1-phosphatidyl-1D-myo-inositol 3-phosphate (1-18:0, 2-16:1) | system | 2.7.1.137, 2.7.11.1 | KQC45509.1 and KQC42336.1 | -
r_2878: PI 3-P 5-kinase (1-18:0, 2-16:1), vacuolar membrane | ATP + 1-phosphatidyl-1D-myo-inositol 3-phosphate (1-18:0, 2-16:1) => ADP + H+ + 1-phosphatidyl-1D-myo-inositol 3,5-bisphosphate (1-18:0, 2-16:1) | system | 2.7.1.150 | KQC44139.1 | -
r_2855: phosphatidylinositol 3-kinase (1-18:1, 2-16:1), vacuolar membrane | ATP + 1-phosphatidyl-1D-myo-inositol (1-18:1, 2-16:1) => ADP + H+ + 1-phosphatidyl-1D-myo-inositol 3-phosphate (1-18:1, 2-16:1) | system | 2.7.1.137, 2.7.11.1 | KQC45509.1 and KQC42336.1 | -
r_2879: PI 3-P 5-kinase (1-18:1, 2-16:1), vacuolar membrane | ATP + 1-phosphatidyl-1D-myo-inositol 3-phosphate (1-18:1, 2-16:1) => ADP + H+ + 1-phosphatidyl-1D-myo-inositol 3,5-bisphosphate (1-18:1, 2-16:1) | system | 2.7.1.150 | KQC44139.1 | -
r_2856: phosphatidylinositol 3-kinase (1-16:0, 2-18:1), vacuolar membrane | ATP + 1-phosphatidyl-1D-myo-inositol (1-16:0, 2-18:1) => ADP + H+ + 1-phosphatidyl-1D-myo-inositol 3-phosphate (1-16:0, 2-18:1) | system | 2.7.1.137, 2.7.11.1 | KQC45509.1 and KQC42336.1 | -
r_2880: PI 3-P 5-kinase (1-16:0, 2-18:1), vacuolar membrane | ATP + 1-phosphatidyl-1D-myo-inositol 3-phosphate (1-16:0, 2-18:1) => ADP + H+ + 1-phosphatidyl-1D-myo-inositol 3,5-bisphosphate (1-16:0, 2-18:1) | system | 2.7.1.150 | KQC44139.1 | -
r_2857: phosphatidylinositol 3-kinase (1-16:1, 2-18:1), vacuolar membrane | ATP + 1-phosphatidyl-1D-myo-inositol (1-16:1, 2-18:1) => ADP + H+ + 1-phosphatidyl-1D-myo-inositol 3-phosphate (1-16:1, 2-18:1) | system | 2.7.1.137, 2.7.11.1 | KQC45509.1 and KQC42336.1 | -
r_2881: PI 3-P 5-kinase (1-16:1, 2-18:1), vacuolar membrane | ATP + 1-phosphatidyl-1D-myo-inositol 3-phosphate (1-16:1, 2-18:1) => ADP + H+ + 1-phosphatidyl-1D-myo-inositol 3,5-bisphosphate (1-16:1, 2-18:1) | system | 2.7.1.150 | KQC44139.1 | -
r_2858: phosphatidylinositol 3-kinase (1-18:0, 2-18:1), vacuolar membrane | ATP + 1-phosphatidyl-1D-myo-inositol (1-18:0, 2-18:1) => ADP + H+ + 1-phosphatidyl-1D-myo-inositol 3-phosphate (1-18:0, 2-18:1) | system | 2.7.1.137, 2.7.11.1 | KQC45509.1 and KQC42336.1 | -
r_2882: PI 3-P 5-kinase (1-18:0, 2-18:1), vacuolar membrane | ATP + 1-phosphatidyl-1D-myo-inositol 3-phosphate (1-18:0, 2-18:1) => ADP + H+ + 1-phosphatidyl-1D-myo-inositol 3,5-bisphosphate (1-18:0, 2-18:1) | system | 2.7.1.150 | KQC44139.1 | -
r_2859: phosphatidylinositol 3-kinase (1-18:1, 2-18:1), vacuolar membrane | ATP + 1-phosphatidyl-1D-myo-inositol (1-18:1, 2-18:1) => ADP + H+ + 1-phosphatidyl-1D-myo-inositol 3-phosphate (1-18:1, 2-18:1) | system | 2.7.1.137, 2.7.11.1 | KQC45509.1 and KQC42336.1 | -
r_2883: PI 3-P 5-kinase (1-18:1, 2-18:1), vacuolar membrane | ATP + 1-phosphatidyl-1D-myo-inositol 3-phosphate (1-18:1, 2-18:1) => ADP + H+ + 1-phosphatidyl-1D-myo-inositol 3,5-bisphosphate (1-18:1, 2-18:1) | system | 2.7.1.150 | KQC44139.1 | -